Thiamine metabolism in Staphylococcus aureus subsp aureus EMRSA16
Subsystem of AGORA2 Staphylococcus aureus subsp aureus EMRSA16, a genome-scale metabolic model of Staphylococcus aureus subsp aureus EMRSA16, version 2.01. It holds 12 reactions and 9 genes.

reaction | equation | compartment | EC | gene rule | PMID
4-amino-5-hydroxymethyl-2-methylpyrimidine synthetase | 5-amino-1-(5-phospho-D-ribosyl)imidazole + H2O => 4-Amino-5-hydroxymethyl-2-methylpyrimidine + glycolaldehyde + 0.5 O2 + phosphate | cytosol | - | - | -
hydroxymethylpyrimidine kinase (ATP) | 4-Amino-5-hydroxymethyl-2-methylpyrimidine + ATP => 4-Amino-2-methyl-5-phosphomethylpyrimidine + ADP + H+ | cytosol | 2.7.1.49 | SIAG_RS15370 | -
phosphomethylpyrimidine kinase | 4-Amino-2-methyl-5-phosphomethylpyrimidine + ATP => 2-Methyl-4-amino-5-hydroxymethylpyrimidine diphosphate + ADP | cytosol | 2.7.4.7 | 585154.3.2144_18.peg | -
thiamine-phosphate diphosphorylase | 2-Methyl-4-amino-5-hydroxymethylpyrimidine diphosphate + 4-Methyl-5-(2-phosphoethyl)-thiazole + H+ => Diphosphate + Thiamin monophosphate | cytosol | 2.5.1.3 | SIAG_RS15360 | -
Thiamin Phosphatase | H2O + Thiamin monophosphate => phosphate + Thiamin | cytosol | 3.1.3.1, 3.1.3.100, 3.1.3.2 | - | -
Thiamin Pyrophosphokinase (Ec 2.7.6.2) | ATP + Thiamin => AMP + H+ + Thiamine diphosphate | cytosol | 2.7.6.2 | SIAG_RS10565 | -
thiaminase | H2O + Thiamin => 4-Amino-5-hydroxymethyl-2-methylpyrimidine + 4-Methyl-5-(2-hydroxyethyl)-thiazole + H+ | cytosol | 3.5.99.2 | SIAG_RS15375 | -
hydroxyethylthiazole kinase | 4-Methyl-5-(2-hydroxyethyl)-thiazole + ATP => 4-Methyl-5-(2-phosphoethyl)-thiazole + ADP + H+ | cytosol | 2.7.1.50 | SIAG_RS15365 | -
Thiamine-phosphate diphosphorylase | 2-Methyl-4-amino-5-hydroxymethylpyrimidine diphosphate + 4-Methyl-5-[2-(phosphonooxy)ethyl]-1,3-thiazole-2-carboxylate + 2 H+ <=> CO2 + Diphosphate + Thiamin monophosphate | cytosol | - | 585154.3.2142_5.peg | -
4-amino-2-methyl-5-phosphomethylpyrimidine synthetase | 5-amino-1-(5-phospho-D-ribosyl)imidazole + H2O + NAD+ => 4-Amino-2-methyl-5-phosphomethylpyrimidine + 2 Formate + 3 H+ + NADH | cytosol | - | - | -
tRNA uracil 4-sulfurtransferase | Adenylyl-[ThiS protein] + S-sulfanylcysteine-[IscS protein] + NADPH <=> AMP + HS-[IscS protein] + NADP+ + Thiocarboxy-[ThiS protein] | cytosol | - | 585154.3.1738_15.peg | -
thiazole phosphate synthesis | ATP + L-cysteine + 1-deoxy-D-xylulose 5-phosphate + L-tyrosine => 4-Hydroxy-benzyl alcohol + 4-Methyl-5-(2-phosphoethyl)-thiazole + L-alanine + AMP + CO2 + H2O + H+ + Diphosphate | cytosol | - | unknown genes and SIAG_RS12925 and unknown genes | -